peptidoglycan maturation (meso-diaminopimelate containing) in Haemophilus parainfluenzae ATCC 33392
Subsystem of Generated by homology with MetaCyc database (JunGeng/Microbiota-D3), a genome-scale metabolic model of Haemophilus parainfluenzae ATCC 33392. It holds 5 reactions and 5 genes.

1. peptidoglycan DD-transpeptidase (RXN-16659), EC 3.4.16.4
   CPD-17927 + CPD-17931 => a nascent peptidoglycan with D,D cross-links (meso-diaminopimelate containing) + D-alanine  (system)
   Genes: I6H57_RS08020 or mrcB or I6H57_RS04910

2. D-alanyl-D-alanine carboxypeptidase;peptidoglycan DD-carboxypeptidase (RXN-16649), EC 3.4.16.4
   CPD-17927 + H2O => CPD-17926 + D-alanine  (system)
   Genes: I6H57_RS08020 or I6H57_RS01360 or mrcB or I6H57_RS04910

3. murein transpeptidase (RXN-16665)
   CPD-17926 + glycine => a nascent peptidoglycan with (L-alanyl-gamma-D-glutamyl-meso-2,6-diaminopimeloyl-glycine) tetrapeptide + D-alanine  (system)
   Genes: I6H57_RS02930

4. L,D carboxypeptidase;L,D-carboxypeptidase;L, D carboxypeptidase (RXN-16664), EC 3.4.17.13
   CPD-17926 + H2O => a nascent peptidoglycan with (L-alanyl-gamma-D-glutamyl-meso-2,6-diaminopimelate) tripeptide + D-alanine  (system)
   Genes: I6H57_RS02930

5. L,D transpeptidase (RXN-16660)
   CPD-17926 + CPD-17931 => a nascent peptidoglycan with L,D cross links (meso-diaminopimelate containing) + D-alanine  (system)
   Genes: I6H57_RS02930

Genes: I6H57_RS02930, I6H57_RS08020, mrcB, I6H57_RS04910, I6H57_RS01360